Organism: Bos taurus
Category: Metabolite Pathway / Metabolic
Propagated by homology from SMP0040935

Summary
A triglyceride (TG, triacylglycerol, TAG, or triacylglyceride) is an ester derived from glycerol and three fatty acids. Triglycerides are the main constituents of body fat in humans and other animals, as well as vegetable fat. They are also present in the blood to enable the bidirectional transference of adipose fat and blood glucose from the liver, and are a major component of human skin oils (Wikipedia). De novo biosynthesis of triglycerides is also known as the phosphatidic acid pathway, and it is mainly associated with the liver and adipose tissue. All membrane-localized enzymes are coloured dark green in the image. First, dihydroxyacetone phosphate (or glycerone phosphate) from glycolysis is used by the cytosolic enzyme glycerol-3-phosphate dehydrogenase [NAD(+)] to synthesize sn-glycerol 3-phosphate. Second, the mitochondrial outer membrane enzyme glycerol-3-phosphate acyltransferase esterifies an acyl-group to the sn-1 position of sn-glycerol 3-phosphate to form 1-acyl-sn-glycerol 3-phosphate (lysophosphatidic acid or LPA). The next three steps are localized to the endoplasmic reticulum membrane. The enzyme 1-acyl-sn-glycerol-3-phosphate acyltransferase converts LPA into phosphatidic acid (1,2-diacyl-sn-glycerol 3-phosphate) by esterifying an acyl-group to the sn-2 position of the glycerol backbone. Next, magnesium-dependent phosphatidate phosphatase catalyzes the conversion of phosphatidic acid into diacylglycerol. Last, the enzyme diacylglycerol O-acyltransferase synthesizes triacylglycerol from diacylglycerol and a fatty acyl-CoA.

Proteins
Glycerol-3-phosphate dehydrogenase [NAD(+)], cytoplasmic (GPD1, Q5EA88); Dihydroxyacetone phosphate acyltransferase (GNPAT, A4IF87); Lipin 1 (LPIN1, E1BPE8); Diacylglycerol O-acyltransferase 1 (DGAT1, Q8MK44); 1-acyl-sn-glycerol-3-phosphate acyltransferase alpha (AGPAT1, Q95JH2)

Metabolites
Coenzyme A; DG(i-21:0/18:0/0:0); Dihydroxyacetone phosphate; Glycerol 3-phosphate; Hydrogen Ion; Isoheneicosanoyl-CoA; Isooctadecanoyl-CoA; LPA(i-21:0/0:0); NAD; NADH; PA(i-21:0/18:0); Phosphate; Stearoyl-CoA; TG(i-21:0/18:0/i-18:0); Water

Reactions
1. NADH + Dihydroxyacetone phosphate + Hydrogen Ion => NAD + Glycerol 3-phosphate; catalyst: Glycerol-3-phosphate dehydrogenase [NAD(+)], cytoplasmic (GPD1)
2. Isoheneicosanoyl-CoA + Glycerol 3-phosphate => Coenzyme A + LPA(i-21:0/0:0); catalyst: Dihydroxyacetone phosphate acyltransferase (GNPAT)
3. Transport: LPA(i-21:0/0:0) [Mitochondrial Outer Membrane] => LPA(i-21:0/0:0) [Endoplasmic Reticulum Membrane]
4. Stearoyl-CoA + LPA(i-21:0/0:0) => Coenzyme A + PA(i-21:0/18:0); catalyst: 1-acyl-sn-glycerol-3-phosphate acyltransferase alpha (AGPAT1)
5. Water + PA(i-21:0/18:0) => DG(i-21:0/18:0/0:0) + Phosphate; catalyst: Lipin 1 (LPIN1)
6. DG(i-21:0/18:0/0:0) + Isooctadecanoyl-CoA => Coenzyme A + TG(i-21:0/18:0/i-18:0); catalyst: Diacylglycerol O-acyltransferase 1 (DGAT1)

Linked pathways
Glycolysis via Dihydroxyacetone phosphate

References
PMID 8944226, PMID 16305752, PMID 11860120, PMID 19393038, PMID 11827942, PMID 12077321

Pathway: De Novo Triacylglycerol Biosynthesis TG(i-21:0/18:0/i-18:0) (SMP0111385, PW112428)